KBase model GCF_001586165.1: Valine, leucine and isoleucine biosynthesis
Organism: Obesumbacterium proteus
9 reactions and 8 genes.
The model file names no subsystems; reactions are grouped by the subsystem or pathway that their identifiers have in BiGG, VMH, KEGG or MetaCyc, so a group may be only a fragment of its pathway.

reaction | equation | compartment | EC | gene rule | PMID
(S)-2-Aceto-2-hydroxybutanoate:NADP+ oxidoreductase (isomerizing) | 2-Aceto-2-hydroxybutanoate <-> (R)-3-Hydroxy-3-methyl-2-oxopentanoate | cytosol | 1.1.1.86, 5.4.99.3 | DSM2777_RS02370 | -
(R)-2,3-Dihydroxy-3-methylpentanoate:NADP+ oxidoreductase (isomerizing) | NADP + 2,3-Dihydroxy-3-methylvalerate <-> NADPH + H+ + (R)-3-Hydroxy-3-methyl-2-oxopentanoate | cytosol | 1.1.1.86 | DSM2777_RS02370 | -
L-Valine:pyruvate aminotransferase | Pyruvate + L-Valine <-> L-Alanine + 3-Methyl-2-oxobutanoate | cytosol | 2.6.1.66 | DSM2777_RS02760 | -
acetyl-CoA:3-methyl-2-oxobutanoate C-acetyltransferase (thioester-hydrolysing, carboxymethyl-forming) | H2O + Acetyl-CoA + 3-Methyl-2-oxobutanoate -> CoA + H+ + 2-Isopropylmalate | cytosol | 2.3.3.13, 4.1.3.12 | DSM2777_RS07140 | -
2-Isopropylmalate hydro-lyase | 2-Isopropylmalate <-> H2O + 2-Isopropylmaleate | cytosol | 4.2.1.33 | DSM2777_RS07125 or DSM2777_RS07130 or (DSM2777_RS07125 and DSM2777_RS07130) | -
3-Isopropylmalate hydro-lyase | 3-Isopropylmalate <-> H2O + 2-Isopropylmaleate | cytosol | 4.2.1.33 | DSM2777_RS07125 or DSM2777_RS07130 or (DSM2777_RS07125 and DSM2777_RS07130) | -
3-Isopropylmalate:NAD+ oxidoreductase | NAD + 3-Isopropylmalate <-> NADH + H+ + 2-isopropyl-3-oxosuccinate | cytosol | 1.1.1.85 | DSM2777_RS07135 | -
(R)-2,3-Dihydroxy-3-methylpentanoate hydro-lyase | 2,3-Dihydroxy-3-methylvalerate -> H2O + 3MOP | cytosol | 4.2.1.9 | DSM2777_RS02385 and DSM2777_RS05590 | -
(R)-2,3-Dihydroxy-3-methylbutanoate:NADP+ oxidoreductase (isomerizing) | NADP + 2,3-Dihydroxy-isovalerate <-> NADPH + H+ + 2-Oxo-3-hydroxyisovalerate | cytosol | 1.1.1.86 | DSM2777_RS02370 | -

Genes: DSM2777_RS07140, DSM2777_RS02370, DSM2777_RS02760, DSM2777_RS07125, DSM2777_RS07130, DSM2777_RS07135, DSM2777_RS02385, DSM2777_RS05590